Pathway: Metabolic pathways - Chromobacterium phragmitis IIBBL 274-1 (part 8 of 8)
KEGG pathway chrb01100
Organism: Chromobacterium phragmitis IIBBL 274-1 (Prokaryotes > Bacteria > Betaproteobacteria > Chromobacterium)
The steps and any description are KEGG's general ones. This genome's genes are matched to them by orthology.

Further reactions:
  Globotriaosylceramide <=> Globoside. H2O + Globoside <=> N-Acetyl-D-galactosamine + Globotriaosylceramide (R05963, EC 3.2.1.52). Catalysed by hexosaminidase: DK843_20550.
  GM3 <=> GM2. GM2 + H2O <=> GM3 + N-Acetyl-D-galactosamine (R06004, EC 3.2.1.52). Catalysed by hexosaminidase: DK843_20550.
  Ethanolamine <=> Acetaldehyde. Ethanolamine <=> Acetaldehyde + Ammonia (R00749, EC 4.3.1.7). Catalysed by ethanolamine ammonia-lyase large subunit: DK843_18945; ethanolamine ammonia-lyase small subunit: DK843_18940.
  CDP-diacylglycerol <=> Phosphatidylglycerophosphate. CDP-diacylglycerol + sn-Glycerol 3-phosphate <=> CMP + Phosphatidylglycerophosphate (R01801, EC 2.7.8.5). Catalysed by CDP-diacylglycerol---glycerol-3-phosphate 3-phosphatidyltransferase: pgsA (DK843_19640).
  Phosphatidylglycerophosphate <=> Phosphatidylglycerol. Phosphatidylglycerophosphate + H2O <=> Phosphatidylglycerol + Orthophosphate (R02029, EC 3.1.3.27). Catalysed by phosphatidylglycerophosphatase A: DK843_02215.
  Cardiolipin <=> Phosphatidylglycerol. 2 Phosphatidylglycerol <=> Cardiolipin + Glycerol (R07390, EC 2.7.8.-). Catalysed by cardiolipin synthase A/B: DK843_16815.
  D-Glucose 6-phosphate <=> D-Glucose. ATP + D-Glucose <=> ADP + D-Glucose 6-phosphate (R00299, EC 2.7.1.2). Catalysed by glucokinase: DK843_14230.
  D-Glucose 6-phosphate <=> D-Fructose 6-phosphate (R00771, EC 5.3.1.9). Catalysed by glucose-6-phosphate isomerase: DK843_02090, DK843_14240.
  Lactosylceramide sulfate <=> Gangliotriaosylceramide-II3 sulfate. Gangliotriaosylceramide-II3 sulfate + H2O <=> Lactosylceramide sulfate + N-Acetyl-D-galactosamine (R12963, EC 3.2.1.52). Catalysed by hexosaminidase: DK843_20550.
  Glutathione <=> Cys-Gly. Glutathione + H2O <=> Cys-Gly + L-Glutamate (R00494, EC 3.4.19.13). Catalysed by gamma-glutamyltranspeptidase / glutathione hydrolase: ggt (DK843_20210).
  Cys-Gly <=> Glycine + L-Cysteine. Cys-Gly + H2O <=> L-Cysteine + Glycine (R00899, EC 3.4.11.1, 3.4.11.2, 3.4.13.-). Catalysed by leucyl aminopeptidase: DK843_04335; aminopeptidase N: DK843_18905; dipeptidase D: DK843_03380.
  Glutathione <=> (5-L-Glutamyl)-L-amino acid. Glutathione + L-Amino acid <=> Cys-Gly + (5-L-Glutamyl)-L-amino acid (R01262, EC 2.3.2.2). Catalysed by gamma-glutamyltranspeptidase / glutathione hydrolase: ggt.
  Glutathione <=> R-S-Glutathione. RX + Glutathione <=> Halide + R-S-Glutathione (R03522, EC 2.5.1.18). Catalysed by glutathione S-transferase: DK843_04910, DK843_10375, DK843_13460, DK843_13930, DK843_15025, DK843_18425, DK843_18845, DK843_21620.
  R-S-Glutathione <=> R-S-Cysteinylglycine. R-S-Glutathione + H2O <=> R-S-Cysteinylglycine + L-Glutamate (R03916, EC 2.3.2.2). Catalysed by gamma-glutamyltranspeptidase / glutathione hydrolase: ggt.
  R-S-Cysteinylglycine <=> S-Substituted L-cysteine. R-S-Cysteinylglycine + H2O <=> S-Substituted L-cysteine + Glycine (R04951, EC 3.4.11.1, 3.4.11.2, 3.4.13.-). Catalysed by leucyl aminopeptidase: DK843_04335; aminopeptidase N: DK843_18905; dipeptidase D: DK843_03380.
  Glutathione disulfide <=> Glutathione. Hydrogen peroxide + 2 Glutathione <=> Glutathione disulfide + 2 H2O (R00274, EC 1.11.1.9). Catalysed by glutathione peroxidase: DK843_08340, DK843_09555, DK843_18525.
  Glutathione disulfide <=> Glutathione. 2 Glutathione + ROOH <=> Glutathione disulfide + H2O + ROH (R12578, EC 1.11.1.27). Catalysed by glutathione-dependent peroxiredoxin: DK843_00425.
  Nitroalkane <=> Nitrite. Ethylnitronate + Oxygen + Reduced FMN <=> Acetaldehyde + Nitrite + FMN + H2O (R00025, EC 1.13.12.16). Catalysed by nitronate monooxygenase: DK843_02045, DK843_16770.
  Pyridoxal <=> Pyridoxal phosphate. Pyridoxal phosphate + H2O <=> Pyridoxal + Orthophosphate (R00173, EC 3.1.3.74). Catalysed by sugar-phosphatase / pyridoxal phosphatase: DK843_17835.
  4-Hydroxy-2-oxoglutarate <=> Glyoxylate. 4-Hydroxy-2-oxoglutarate <=> Pyruvate + Glyoxylate (R00470, EC 4.1.3.42). Catalysed by 2-dehydro-3-deoxyphosphogluconate aldolase / (4S)-4-hydroxy-2-oxoglutarate aldolase: DK843_14210.
  L-Asparagine <=> L-Aspartate. L-Asparagine + H2O <=> L-Aspartate + Ammonia (R00485, EC 3.5.1.1). Catalysed by L-asparaginase: DK843_21215; L-asparaginase / beta-aspartyl-peptidase: DK843_16775.
  L-Asparagine <=> L-Aspartate. ATP + L-Aspartate + L-Glutamine + H2O <=> AMP + Diphosphate + L-Asparagine + L-Glutamate (R00578, EC 6.3.5.4). Catalysed by asparagine synthase (glutamine-hydrolysing): asnB (DK843_10850), asnB (DK843_17245), asnB (DK843_21345).
  ITP <=> IMP. ITP + H2O <=> IMP + Diphosphate (R00720, EC 3.6.1.66). Catalysed by XTP/dITP diphosphohydrolase: rdgB.
  ITP <=> IDP. ATP + IDP <=> ADP + ITP (R00722, EC 2.7.4.6). Catalysed by nucleoside-diphosphate kinase: DK843_08190.
  Ethanol <=> Acetaldehyde. Ethanol + NAD+ <=> Acetaldehyde + NADH + H+ (R00754, EC 1.1.1.1). Catalysed by S-(hydroxymethyl)glutathione dehydrogenase / alcohol dehydrogenase: DK843_11180; acetaldehyde dehydrogenase / alcohol dehydrogenase: DK843_18685; alcohol dehydrogenase: DK843_03540; alcohol / (R,R)-butanediol / aldehyde dehydrogenase: DK843_00510.
  D-Ribose <=> D-Ribose 5-phosphate. ATP + D-Ribose <=> ADP + D-Ribose 5-phosphate (R01051, EC 2.7.1.15). Catalysed by ribokinase: DK843_04890.
  ADP-ribose <=> D-Ribose 5-phosphate. ADP-ribose + H2O <=> AMP + D-Ribose 5-phosphate (R01054, EC 3.6.1.13, 3.6.1.-). Catalysed by ADP-ribose diphosphatase: DK843_21680.
  Butanal <=> Butanoyl-CoA. Butanal + CoA + NAD+ <=> Butanoyl-CoA + NADH + H+ (R01172, EC 1.2.1.10). Catalysed by acetaldehyde dehydrogenase / alcohol dehydrogenase: DK843_18685.
  O-Acetyl-L-homoserine <=> L-Homocysteine. O-Acetyl-L-homoserine + Hydrogen sulfide <=> L-Homocysteine + Acetate (R01287, EC 2.5.1.49). Catalysed by O-acetylhomoserine (thiol)-lyase: DK843_22330.
  Acyl-[acyl-carrier protein] <=> trans-2,3-Dehydroacyl-[acyl-carrier protein]. Acyl-[acyl-carrier protein] + NADP+ <=> trans-2,3-Dehydroacyl-[acyl-carrier protein] + NADPH + H+ (R01404, EC 1.3.1.10). Catalysed by enoyl-[acyl-carrier protein] reductase I: DK843_05380, DK843_09270.
  Cob(I)alamin <=> Cobamide coenzyme. ATP + Cob(I)alamin <=> Triphosphate + Cobamide coenzyme (R01492, EC 2.5.1.17). Catalysed by cob(I)alamin adenosyltransferase: DK843_04320; cob(I)alamin adenosyltransferase: cobO.
  Deoxycytidine <=> dCMP. dCMP + H2O <=> Deoxycytidine + Orthophosphate (R01664, EC 3.1.3.5, 3.1.3.89). Catalysed by 5'-nucleotidase: DK843_20800; 5'-nucleotidase: DK843_06380; 5'/3'-nucleotidase: DK843_08955; 5'-nucleotidase: DK843_11930; 5'-nucleotidase / UDP-sugar diphosphatase: ushA.
  Pyridoxal <=> Pyridoxamine. Pyridoxamine + H2O + Oxygen <=> Pyridoxal + Ammonia + Hydrogen peroxide (R01710, EC 1.4.3.5). Catalysed by pyridoxamine 5'-phosphate oxidase: pdxH.
  Pyridoxal <=> Pyridoxine. Pyridoxine + Oxygen <=> Pyridoxal + Hydrogen peroxide (R01711, EC 1.4.3.5). Catalysed by pyridoxamine 5'-phosphate oxidase: pdxH.
  (R)-S-Lactoylglutathione <=> (R)-Lactate. (R)-S-Lactoylglutathione + H2O <=> Glutathione + (R)-Lactate (R01736, EC 3.1.2.6). Catalysed by hydroxyacylglutathione hydrolase: DK843_14460, gloB (DK843_19330).
  2-Keto-D-gluconic acid <=> D-Gluconic acid. D-Gluconic acid + FAD <=> 2-Keto-D-gluconic acid + FADH2 (R01741, EC 1.1.99.3). Catalysed by gluconate 2-dehydrogenase (acceptor) , cytochrome c subunit: DK843_05100.
  O-Acetyl-L-homoserine <=> L-Homoserine. Acetyl-CoA + L-Homoserine <=> CoA + O-Acetyl-L-homoserine (R01776, EC 2.3.1.31). Catalysed by homoserine O-acetyltransferase/O-succinyltransferase: DK843_10905.
  D-Glucosamine <=> D-Glucosamine 6-phosphate. ATP + D-Glucosamine <=> ADP + D-Glucosamine 6-phosphate (R01961, EC 2.7.1.8). Catalysed by glucosamine kinase: DK843_04230.
  O-Acetyl-L-homoserine <=> L-Homocysteine. O-Acetyl-L-homoserine + Thiosulfate + Thioredoxin + H+ <=> L-Homocysteine + Sulfite + Thioredoxin disulfide + Acetate (R02026). Catalysed by cystathionine gamma-synthase: DK843_16765; O-acetylhomoserine (thiol)-lyase: DK843_22330.
  Nicotinamide-beta-riboside <=> Nicotinamide. Nicotinamide-beta-riboside + Orthophosphate <=> Nicotinamide + alpha-D-Ribose 1-phosphate (R02294, EC 2.4.2.1). Catalysed by purine-nucleoside phosphorylase: deoD.
  Nicotinamide-beta-riboside <=> Nicotinamide D-ribonucleotide. Nicotinamide D-ribonucleotide + H2O <=> Nicotinamide-beta-riboside + Orthophosphate (R02323, EC 3.1.3.5). Catalysed by 5'-nucleotidase: DK843_20800; 5'-nucleotidase: DK843_06380; 5'/3'-nucleotidase: DK843_08955; 5'-nucleotidase / UDP-sugar diphosphatase: ushA.
  Nicotinamide D-ribonucleotide <=> NAD+. NAD+ + H2O <=> AMP + Nicotinamide D-ribonucleotide (R00103, EC 3.6.1.22). Catalysed by NAD+ diphosphatase: DK843_04275.
  Nicotinamide D-ribonucleotide <=> NAD+. ATP + Nicotinamide D-ribonucleotide <=> Diphosphate + NAD+ (R00137, EC 2.7.7.18). Catalysed by nicotinate-nucleotide adenylyltransferase: DK843_12270.
  Nicotinamide D-ribonucleotide <=> Nicotinamide. Nicotinamide D-ribonucleotide + Diphosphate <=> Nicotinamide + 5-Phospho-alpha-D-ribose 1-diphosphate (R01271, EC 2.4.2.12). Catalysed by nicotinamide phosphoribosyltransferase: DK843_14730.
  Nicotinamide D-ribonucleotide <=> Nicotinate D-ribonucleotide. Nicotinamide D-ribonucleotide + H2O <=> Nicotinate D-ribonucleotide + Ammonia (R02322, EC 3.5.1.42). Catalysed by nicotinamide-nucleotide amidase: DK843_02095.
  Deoxycytidine <=> Deoxyuridine. Deoxycytidine + H2O <=> Deoxyuridine + Ammonia (R02485, EC 3.5.4.5). Catalysed by cytidine deaminase: DK843_02990.
  Deoxyuridine <=> dUMP. ATP + Deoxyuridine <=> ADP + dUMP (R02099, EC 2.7.1.21). Catalysed by thymidine kinase: DK843_01950.
  Deoxyuridine <=> dUMP. dUMP + H2O <=> Deoxyuridine + Orthophosphate (R02102, EC 3.1.3.5, 3.1.3.89). Catalysed by 5'-nucleotidase: DK843_20800; 5'-nucleotidase: DK843_06380; 5'/3'-nucleotidase: DK843_08955; 5'-nucleotidase: DK843_11930; 5'-nucleotidase / UDP-sugar diphosphatase: ushA.
  Deoxyuridine <=> Uracil. Deoxyuridine + Orthophosphate <=> Uracil + 2-Deoxy-D-ribose 1-phosphate (R02484, EC 2.4.2.4, 2.4.2.1). Catalysed by thymidine phosphorylase: deoA; purine-nucleoside phosphorylase: deoD.
  (R)-Lactaldehyde <=> Methylglyoxal. (R)-Lactaldehyde + NAD+ <=> Methylglyoxal + NADH + H+ (R02527, EC 1.1.1.79). Catalysed by glyoxylate/hydroxypyruvate reductase: DK843_21400.
  (R)-S-Lactoylglutathione <=> Methylglyoxal. (R)-S-Lactoylglutathione <=> Glutathione + Methylglyoxal (R02530, EC 4.4.1.5). Catalysed by lactoylglutathione lyase: DK843_00325, gloA (DK843_21095).
  beta-D-Fructose 6-phosphate <=> alpha-D-Glucose 6-phosphate. alpha-D-Glucose 6-phosphate <=> beta-D-Fructose 6-phosphate (R02740, EC 5.3.1.9). Catalysed by glucose-6-phosphate isomerase: DK843_02090, DK843_14240.
  2-Deoxy-D-ribose 1-phosphate <=> 2-Deoxy-D-ribose 5-phosphate (R02749, EC 5.4.2.7). Catalysed by phosphopentomutase: DK843_09050.
  2-Deoxy-D-ribose 5-phosphate <=> D-Glyceraldehyde 3-phosphate. 2-Deoxy-D-ribose 5-phosphate <=> D-Glyceraldehyde 3-phosphate + Acetaldehyde (R01066, EC 4.1.2.4). Catalysed by deoxyribose-phosphate aldolase: DK843_09060.
  2-Deoxy-D-ribose 5-phosphate <=> Deoxyribose. 2-Deoxy-D-ribose 5-phosphate + ADP <=> Deoxyribose + ATP (R02750, EC 2.7.1.15). Catalysed by ribokinase: DK843_04890.
  3-Oxoacyl-[acyl-carrier protein] <=> (3R)-3-Hydroxyacyl-[acyl-carrier protein]. (3R)-3-Hydroxyacyl-[acyl-carrier protein] + NADP+ <=> 3-Oxoacyl-[acyl-carrier protein] + NADPH + H+ (R02767, EC 1.1.1.100). Catalysed by 3-oxoacyl-[acyl-carrier protein] reductase: DK843_05565, fabG, DK843_08445, DK843_17305, DK843_19210.
  (3R)-3-Hydroxyacyl-[acyl-carrier protein] <=> trans-2,3-Dehydroacyl-[acyl-carrier protein]. (3R)-3-Hydroxyacyl-[acyl-carrier protein] <=> trans-2,3-Dehydroacyl-[acyl-carrier protein] + H2O (R10208, EC 4.2.1.59). Catalysed by 3-hydroxyacyl-[acyl-carrier-protein] dehydratase: fabZ, DK843_17290.
  UDP-N-acetylmuramoyl-L-alanine <=> UDP-N-acetylmuramoyl-L-alanyl-D-glutamate. ATP + UDP-N-acetylmuramoyl-L-alanine + D-Glutamate <=> ADP + Orthophosphate + UDP-N-acetylmuramoyl-L-alanyl-D-glutamate (R02783, EC 6.3.2.9). Catalysed by UDP-N-acetylmuramoylalanine--D-glutamate ligase: DK843_15170.
  UDP-N-acetylmuramoyl-L-alanyl-gamma-D-glutamyl-L-lysine <=> UDPMurNAc(oyl-L-Ala-D-gamma-Glu-L-Lys-D-Ala-D-Ala). ATP + UDP-N-acetylmuramoyl-L-alanyl-gamma-D-glutamyl-L-lysine + D-Alanyl-D-alanine <=> ADP + Orthophosphate + UDPMurNAc(oyl-L-Ala-D-gamma-Glu-L-Lys-D-Ala-D-Ala) (R04573, EC 6.3.2.10). Catalysed by UDP-N-acetylmuramoyl-tripeptide--D-alanyl-D-alanine ligase: DK843_15160.
  UDPMurNAc(oyl-L-Ala-D-gamma-Glu-L-Lys-D-Ala-D-Ala) <=> MurAc(oyl-L-Ala-D-gamma-Glu-L-Lys-D-Ala-D-Ala)-diphospho-undecaprenol. UDPMurNAc(oyl-L-Ala-D-gamma-Glu-L-Lys-D-Ala-D-Ala) + di-trans,poly-cis-Undecaprenyl phosphate <=> UMP + MurAc(oyl-L-Ala-D-gamma-Glu-L-Lys-D-Ala-D-Ala)-diphospho-undecaprenol (R05629, EC 2.7.8.13). Catalysed by phospho-N-acetylmuramoyl-pentapeptide-transferase: DK843_15165.
  MurAc(oyl-L-Ala-D-gamma-Glu-L-Lys-D-Ala-D-Ala)-diphospho-undecaprenol <=> Undecaprenyl-diphospho-N-acetylmuramoyl-(N-acetylglucosamine)-L-alanyl-gamma-D-glutamyl-L-lysyl-D-alanyl-D-alanine. MurAc(oyl-L-Ala-D-gamma-Glu-L-Lys-D-Ala-D-Ala)-diphospho-undecaprenol + UDP-N-acetyl-alpha-D-glucosamine <=> Undecaprenyl-diphospho-N-acetylmuramoyl-(N-acetylglucosamine)-L-alanyl-gamma-D-glutamyl-L-lysyl-D-alanyl-D-alanine + UDP (R05662, EC 2.4.1.227). Catalysed by UDP-N-acetylglucosamine--N-acetylmuramyl-(pentapeptide) pyrophosphoryl-undecaprenol N-acetylglucosamine transferase: murG.
  XTP <=> Xanthosine 5'-phosphate. XTP + H2O <=> Xanthosine 5'-phosphate + Diphosphate (R02720, EC 3.6.1.66). Catalysed by XTP/dITP diphosphohydrolase: rdgB.
  Pantetheine <=> Pantetheine 4'-phosphate. ATP + Pantetheine <=> ADP + Pantetheine 4'-phosphate (R02971, EC 2.7.1.33). Catalysed by type III pantothenate kinase: DK843_12420.
  UDP-N-acetylmuramoyl-L-alanine <=> UDP-N-acetylmuramate. ATP + UDP-N-acetylmuramate + L-Alanine <=> ADP + Orthophosphate + UDP-N-acetylmuramoyl-L-alanine (R03193, EC 6.3.2.8). Catalysed by UDP-N-acetylmuramate--alanine ligase: DK843_15185.
  O-Acetyl-L-homoserine <=> L-Cystathionine. O-Acetyl-L-homoserine + L-Cysteine <=> L-Cystathionine + Acetate (R03217, EC 2.5.1.48). Catalysed by cystathionine gamma-synthase: DK843_16765.
  2-Carboxy-2,5-dihydro-5-oxofuran-2-acetate <=> 2-Oxo-2,3-dihydrofuran-5-acetate. 2-Carboxy-2,5-dihydro-5-oxofuran-2-acetate <=> 2-Oxo-2,3-dihydrofuran-5-acetate + CO2 (R03470, EC 4.1.1.44). Catalysed by 4-carboxymuconolactone decarboxylase: DK843_14350.
  2',3'-Cyclic AMP <=> 3'-AMP. 2',3'-Cyclic AMP + H2O <=> 3'-AMP (R03537, EC 3.1.4.16). Catalysed by 2',3'-cyclic-nucleotide 2'-phosphodiesterase / 3'-nucleotidase: DK843_13455.
  3'-AMP <=> Adenosine. 3'-AMP + H2O <=> Adenosine + Orthophosphate (R01562, EC 3.1.3.6). Catalysed by 2',3'-cyclic-nucleotide 2'-phosphodiesterase / 3'-nucleotidase: DK843_13455; 5'/3'-nucleotidase: DK843_08955.
  2',3'-Cyclic UMP <=> 3'-UMP. 2',3'-Cyclic UMP + H2O <=> 3'-UMP (R03538, EC 3.1.4.16). Catalysed by 2',3'-cyclic-nucleotide 2'-phosphodiesterase / 3'-nucleotidase: DK843_13455.
  3'-UMP <=> Uridine. 3'-UMP + H2O <=> Uridine + Orthophosphate (R01877, EC 3.1.3.6). Catalysed by 2',3'-cyclic-nucleotide 2'-phosphodiesterase / 3'-nucleotidase: DK843_13455; 5'/3'-nucleotidase: DK843_08955.
  Cyanate <=> Carbamate. Cyanate + H+ + HCO3- <=> CO2 + Carbamate (R03546, EC 4.2.1.104). Catalysed by cyanate lyase: cynS (DK843_22020).
  Carbamate <=> Carbamoyl phosphate. ATP + Carbamate <=> ADP + Carbamoyl phosphate (R01395, EC 2.7.2.2, 6.3.5.5). Catalysed by carbamate kinase: arcC; carbamoyl-phosphate synthase large subunit: carB; carbamoyl-phosphate synthase small subunit: DK843_09645.
  Glutaminyl-tRNA <=> L-Glutamine. ATP + L-Glutamine + tRNA(Gln) <=> AMP + Diphosphate + Glutaminyl-tRNA (R03652, EC 6.1.1.18). Catalysed by glutaminyl-tRNA synthetase: DK843_21475.
  5,6-Dihydroxyindole <=> Indole-5,6-quinone. 2 5,6-Dihydroxyindole + Oxygen <=> 2 Indole-5,6-quinone + 2 H2O (R04884, EC 1.14.18.1). Catalysed by tyrosinase: DK843_06460.
  Phylloquinone <=> Phylloquinol. Phylloquinone + NADH + H+ <=> Phylloquinol + NAD+ (R03816, EC 1.6.5.2). Catalysed by NAD(P)H dehydrogenase (quinone): DK843_12940; NAD(P)H dehydrogenase (quinone): DK843_03860, DK843_10830.
  Glutaminyl-tRNA <=> L-Glutamyl-tRNA(Gln). Glutaminyl-tRNA + L-Glutamate + Orthophosphate + ADP <=> L-Glutamyl-tRNA(Gln) + L-Glutamine + ATP + H2O (R03905, EC 6.3.5.7). Catalysed by aspartyl-tRNA(Asn)/glutamyl-tRNA(Gln) amidotransferase subunit A: DK843_15125; aspartyl-tRNA(Asn)/glutamyl-tRNA(Gln) amidotransferase subunit B: gatB (DK843_15130); aspartyl-tRNA(Asn)/glutamyl-tRNA(Gln) amidotransferase subunit C: DK843_15120.
  2',3'-Cyclic CMP <=> 3'-CMP. 2',3'-Cyclic CMP + H2O <=> 3'-CMP (R03929, EC 3.1.4.16). Catalysed by 2',3'-cyclic-nucleotide 2'-phosphodiesterase / 3'-nucleotidase: DK843_13455.
  3'-CMP <=> Cytidine. 3'-CMP + H2O <=> Cytidine + Orthophosphate (R02370, EC 3.1.3.6). Catalysed by 2',3'-cyclic-nucleotide 2'-phosphodiesterase / 3'-nucleotidase: DK843_13455; 5'/3'-nucleotidase: DK843_08955.
  Globoside <=> alpha-D-Galactosyl-(1->4)-beta-D-galactosyl-(1->4)-beta-D-glucosyl-(1<->1)-ceramide. alpha-D-Galactosyl-(1->4)-beta-D-galactosyl-(1->4)-beta-D-glucosyl-(1<->1)-ceramide + N-Acetyl-D-galactosamine <=> Globoside + H2O (R04184, EC 3.2.1.52). Catalysed by hexosaminidase: DK843_20550.
  O-1-Alk-1-enyl-2-acyl-sn-glycero-3-phosphoethanolamine <=> 1-Alkenyl-2-acylglycerol. O-1-Alk-1-enyl-2-acyl-sn-glycero-3-phosphoethanolamine + H2O <=> 1-Alkenyl-2-acylglycerol + Ethanolamine phosphate (R07381, EC 3.1.4.3). Catalysed by phospholipase C: DK843_01120, DK843_10355.
  N-Acetyl-D-galactosaminyl-(N-acetylneuraminyl)-D-galactosyl-D-glucosylceramide <=> GM3. N-Acetyl-D-galactosaminyl-(N-acetylneuraminyl)-D-galactosyl-D-glucosylceramide + H2O <=> GM3 + N-Acetyl-D-galactosamine (R04586, EC 3.2.1.52). Catalysed by hexosaminidase: DK843_20550.
  Se-Methyl-L-selenocysteine <=> Methaneselenol. Se-Methyl-L-selenocysteine + H2O <=> Pyruvate + Ammonia + Methaneselenol (R09366, EC 4.4.1.1). Catalysed by cystathionine gamma-lyase: DK843_07365.
  L-Selenocysteine <=> L-Selenocystathionine. O-Phosphorylhomoserine + L-Selenocysteine <=> L-Selenocystathionine + Orthophosphate (R04944, EC 2.5.1.48). Catalysed by cystathionine gamma-synthase: DK843_16765.
  Selenohomocysteine <=> L-Selenomethionine. Selenohomocysteine + 5-Methyltetrahydropteroyltri-L-glutamate <=> L-Selenomethionine + Tetrahydropteroyltri-L-glutamate (R09365, EC 2.1.1.13, 2.1.1.14). Catalysed by 5-methyltetrahydrofolate--homocysteine methyltransferase: DK843_13895; 5-methyltetrahydropteroyltriglutamate--homocysteine methyltransferase: DK843_08590.
  L-Selenomethionine <=> Methaneselenol. L-Selenomethionine + H2O <=> Methaneselenol + Ammonia + 2-Oxobutanoate (R04770, EC 4.4.1.1). Catalysed by cystathionine gamma-lyase: DK843_07365.
  L-Selenomethionine <=> Selenomethionyl-tRNA(Met). ATP + L-Selenomethionine + tRNA(Met) <=> AMP + Diphosphate + Selenomethionyl-tRNA(Met) (R04773, EC 6.1.1.10). Catalysed by methionyl-tRNA synthetase: DK843_19175.
  L-Selenocysteine <=> L-Selenocystathionine. O-Succinyl-L-homoserine + L-Selenocysteine <=> L-Selenocystathionine + Succinate (R04946, EC 2.5.1.48). Catalysed by cystathionine gamma-synthase: DK843_16765.
  GA2 <=> Lactosylceramide. GA2 + H2O <=> Lactosylceramide + N-Acetyl-D-galactosamine (R03492, EC 3.2.1.52). Catalysed by hexosaminidase: DK843_20550.
  2',3'-Cyclic GMP <=> Guanosine 3'-phosphate. 2',3'-Cyclic GMP + H2O <=> Guanosine 3'-phosphate (R05135, EC 3.1.4.16). Catalysed by 2',3'-cyclic-nucleotide 2'-phosphodiesterase / 3'-nucleotidase: DK843_13455.
  Guanosine 3'-phosphate <=> Guanosine. Guanosine 3'-phosphate + H2O <=> Guanosine + Orthophosphate (R02148, EC 3.1.3.6). Catalysed by 2',3'-cyclic-nucleotide 2'-phosphodiesterase / 3'-nucleotidase: DK843_13455; 5'/3'-nucleotidase: DK843_08955.
  trans-3-Chloroallyl aldehyde <=> trans-3-Chloro-2-propene-1-ol. trans-3-Chloro-2-propene-1-ol + NAD+ <=> trans-3-Chloroallyl aldehyde + NADH + H+ (R05233, EC 1.1.1.1). Catalysed by S-(hydroxymethyl)glutathione dehydrogenase / alcohol dehydrogenase: DK843_11180; acetaldehyde dehydrogenase / alcohol dehydrogenase: DK843_18685; alcohol dehydrogenase: DK843_03540.
  cis-3-Chloroallyl aldehyde <=> cis-3-Chloro-2-propene-1-ol. cis-3-Chloro-2-propene-1-ol + NAD+ <=> cis-3-Chloroallyl aldehyde + NADH + H+ (R05234, EC 1.1.1.1). Catalysed by S-(hydroxymethyl)glutathione dehydrogenase / alcohol dehydrogenase: DK843_11180; acetaldehyde dehydrogenase / alcohol dehydrogenase: DK843_18685; alcohol dehydrogenase: DK843_03540.
  Chloroacetic acid <=> Glycolate. Chloroacetic acid + H2O <=> Glycolate + Hydrochloric acid (R05287, EC 3.8.1.2). Catalysed by 2-haloacid dehalogenase: DK843_10585.
  cis-2-Chloro-4-carboxymethylenebut-2-en-1,4-olide <=> 2-Chloromaleylacetate. cis-2-Chloro-4-carboxymethylenebut-2-en-1,4-olide + H2O <=> 2-Chloromaleylacetate (R05511, EC 3.1.1.45). Catalysed by carboxymethylenebutenolidase: DK843_06280.
  L-Allothreonine <=> Glycine. L-Allothreonine <=> Glycine + Acetaldehyde (R06171, EC 4.1.2.48). Catalysed by threonine aldolase: DK843_15345.
  4-Fluoromuconolactone <=> 2-Maleylacetate. 4-Fluoromuconolactone + H2O <=> 2-Maleylacetate + Hydrofluoric acid (R08121, EC 3.1.1.45). Catalysed by carboxymethylenebutenolidase: DK843_06280.
  (2-Amino-1-hydroxyethyl)phosphonate <=> Glycine. (2-Amino-1-hydroxyethyl)phosphonate + Oxygen <=> Glycine + Orthophosphate (R10722, EC 1.13.11.78). Catalysed by 2-amino-1-hydroxyethylphosphonate dioxygenase (glycine-forming): DK843_21895.
  L-Allothreonine <=> L-2-Amino-3-oxobutanoic acid. L-Allothreonine + NADP+ <=> L-2-Amino-3-oxobutanoic acid + NADPH + H+ (R10851, EC 1.1.1.381). Catalysed by 3-hydroxy acid dehydrogenase / malonic semialdehyde reductase: DK843_05605.
  (S)-2-Aminobutanoate <=> 2-Oxobutanoate. (S)-2-Aminobutanoate + 2-Oxoglutarate <=> 2-Oxobutanoate + L-Glutamate (R10991, EC 2.6.1.42). Catalysed by branched-chain amino acid aminotransferase: DK843_00725.
  (S)-2-Aminobutanoate <=> gamma-L-Glutamyl-L-2-aminobutyrate. ATP + L-Glutamate + (S)-2-Aminobutanoate <=> ADP + Orthophosphate + gamma-L-Glutamyl-L-2-aminobutyrate (R10993, EC 6.3.2.2). Catalysed by glutamate---cysteine ligase: gshA.
  gamma-L-Glutamyl-L-2-aminobutyrate <=> Ophthalmate. ATP + gamma-L-Glutamyl-L-2-aminobutyrate + Glycine <=> ADP + Orthophosphate + Ophthalmate (R10994, EC 6.3.2.3). Catalysed by glutathione synthase: DK843_15515.
  H. pylori KDO2-lipid IVA <=> Stearoyl-KDO2-lipid IVA. Octadecanoyl-[acyl-carrier protein] + H. pylori KDO2-lipid IVA <=> Stearoyl-KDO2-lipid IVA + Acyl-carrier protein (R12193, EC 2.3.1.-). Catalysed by Kdo2-lipid IVA lauroyltransferase/acyltransferase: DK843_17750, DK843_17755.
  Acyl-[acyl-carrier protein] <=> Acyl phosphate. Acyl-[acyl-carrier protein] + Orthophosphate <=> Acyl phosphate + Acyl-carrier protein (R12240, EC 2.3.1.274). Catalysed by phosphate acyltransferase: DK843_07515.
  Acyl-[acyl-carrier protein] + Malonyl-[acyl-carrier protein] <=> 3-Oxoacyl-[acyl-carrier protein] + CO2 + Acyl-carrier protein (R02768, EC 2.3.1.179). Catalysed by 3-oxoacyl-[acyl-carrier-protein] synthase II: DK843_05590, fabF, DK843_17295, DK843_17300, DK843_19240.

Other genes on the map:
  ccoN (DK843_18895): cytochrome-c oxidase, cbb3-type subunit I [K00404; EC 7.1.1.9]
  ccoO (DK843_18890): cytochrome-c oxidase, cbb3-type subunit II [K00405]
  ccoP (DK843_18880): cytochrome-c oxidase, cbb3-type subunit III [K00406]
  DK843_18885: CcoQ/FixQ family Cbb3-type cytochrome c oxidase assembly chaperone [K00407]
  petA (DK843_17010): ubiquinol-cytochrome c reductase iron-sulfur subunit [K00411; EC 7.1.1.8]
  DK843_17015: cytochrome b [K00412]
  DK843_17020: cytochrome c1 [K00413]
  DK843_07380: acyl-CoA desaturase [K00507; EC 1.14.19.1]
  DK843_09390: acyl-CoA desaturase [K00507; EC 1.14.19.1]
  DK843_11510: F0F1 ATP synthase subunit A [K02108]
  DK843_11500: F0F1 ATP synthase subunit B [K02109]
  DK843_11505: F0F1 ATP synthase subunit C [K02110]
  DK843_11490: F0F1 ATP synthase subunit alpha [K02111; EC 7.1.2.2, 7.2.2.1]
  atpD (DK843_11480): F0F1 ATP synthase subunit beta [K02112; EC 7.1.2.2, 7.2.2.1]
  DK843_11495: F0F1 ATP synthase subunit delta [K02113]
  DK843_11475: ATP synthase epsilon chain [K02114]
  DK843_11485: F0F1 ATP synthase subunit gamma [K02115]
  DK843_11795: cytochrome c oxidase assembly protein [K02258]
  ctaD (DK843_11800): cytochrome c oxidase subunit I [K02274; EC 7.1.1.9]
  coxB (DK843_11805): cytochrome c oxidase subunit II [K02275; EC 7.1.1.9]
  DK843_11785: cytochrome c oxidase subunit 3 [K02276; EC 7.1.1.9]
  cyoC (DK843_17080): cytochrome o ubiquinol oxidase subunit III [K02299]
  cyoD (DK843_17085): cytochrome o ubiquinol oxidase subunit IV [K02300]
  waaC (DK843_13775): lipopolysaccharide heptosyltransferase I [K02841; EC 2.4.99.23]
  waaF (DK843_00715): lipopolysaccharide heptosyltransferase II [K02843; EC 2.4.99.24]
  DK843_10785: glycosyl transferase family 1 [K02844; EC 2.4.1.-]
  rfaQ (DK843_10790): putative lipopolysaccharide heptosyltransferase III [K02849; EC 2.4.99.25]
  DK843_01830: cell division protein [K03587; EC 3.4.16.4]
  DK843_15150: cell division protein [K03587; EC 3.4.16.4]
  mtgA (DK843_08495): monofunctional biosynthetic peptidoglycan transglycosylase [K03814; EC 2.4.99.28]
  DK843_17920: NAD(P)/FAD-dependent oxidoreductase [K03885; EC 1.6.5.9]
  DK843_10725: penicillin-binding protein [K05366; EC 2.4.99.28, 3.4.16.4]
  pbpC (DK843_02945): penicillin-binding protein 1C [K05367; EC 2.4.99.28]
  mrdA (DK843_15100): penicillin-binding protein 2 [K05515; EC 3.4.16.4]
  DK843_05665: peptidase [K07258; EC 3.4.16.4]
  dacB (DK843_18620): D-alanyl-D-alanine carboxypeptidase/D-alanyl-D-alanine-endopeptidase [K07259; EC 3.4.16.4, 3.4.21.-]
  DK843_14370: cytochrome C biogenesis protein CcsA [K08738]
  DK843_16570: Sterol-binding domain protein [K24843]

Modules complete in this genome:
  Valine/isoleucine biosynthesis, pyruvate => valine / 2-oxobutanoate => isoleucine (M00019)
  Serine biosynthesis, glycerate-3P => serine (M00020)
  Cysteine biosynthesis, serine => cysteine (M00021)
  Shikimate pathway, phosphoenolpyruvate + erythrose-4P => chorismate (M00022)
  Tryptophan biosynthesis, chorismate => tryptophan (M00023)
  Phenylalanine biosynthesis, chorismate => phenylpyruvate => phenylalanine (M00024)
  Tyrosine biosynthesis, chorismate => HPP => tyrosine (M00025)
  Tetrahydrofolate biosynthesis, GTP => THF (M00126)
  Fumarate reductase, prokaryotes (M00150)
  Histidine biosynthesis, PRPP => histidine (M00026)
  Methionine degradation (M00035)
  De novo purine biosynthesis, PRPP + glutamine => IMP (M00048)
  Adenine ribonucleotide biosynthesis, IMP => ADP,ATP (M00049)
  Guanine ribonucleotide biosynthesis, IMP => GDP,GTP (M00050)
  De novo pyrimidine biosynthesis, glutamine (+ PRPP) => UMP (M00051)
  Pyrimidine ribonucleotide biosynthesis, UMP => UDP/UTP,CDP/CTP (M00052)
  Cytochrome c oxidase, cbb3-type (M00156)
  Ectoine biosynthesis, aspartate => ectoine (M00033)
  Deoxyribonucleotide biosynthesis, ADP/GDP/CDP/UDP => dATP/dGTP/dCTP/dUTP (M00053)
  beta-Oxidation, acyl-CoA synthesis (M00086)
  Polyamine biosynthesis, arginine => agmatine => putrescine => spermidine (M00133)
  CMP-KDO biosynthesis, ribulose-5P => CMP-KDO (M00063)
  ADP-LDmanHep biosynthesis, sedoheptulose-7P => ADP-LDmanHep (M00064)
  Cysteine biosynthesis, homocysteine + serine => cysteine (M00338)
  Tyrosine degradation, tyrosine => homogentisate (M00044)
  Histidine degradation, histidine => N-formiminoglutamate => glutamate (M00045)
  NADH:quinone oxidoreductase, prokaryotes (M00144)
  Succinate dehydrogenase, prokaryotes (M00149)
  Citrate cycle, first carbon oxidation, oxaloacetate => 2-oxoglutarate (M00010)
  Citrate cycle, second carbon oxidation, 2-oxoglutarate => oxaloacetate (M00011)
  Glyoxylate cycle (M00012)
  Glycolysis, core module involving three-carbon compounds (M00002)
  PRPP biosynthesis, ribose-5P => PRPP (M00005)
  Glycolysis (Embden-Meyerhof pathway), glucose => pyruvate (M00001)
  NAD biosynthesis, aspartate => quinolinate => NAD (M00115)
  Ubiquinone biosynthesis, prokaryotes, chorismate (+ polyprenyl-PP) => ubiquinol (M00117)
  Glutathione biosynthesis, glutamate => glutathione (M00118)
  Pentose phosphate pathway, non-oxidative phase, fructose-6P => ribose-5P (M00007)
  Entner-Doudoroff pathway, glucose-6P => glyceraldehyde-3P + pyruvate (M00008)
  Citrate cycle (TCA cycle, Krebs cycle) (M00009)
  Proline biosynthesis, glutamate => proline (M00015)
  Lysine biosynthesis, succinyl-DAP pathway, aspartate => lysine (M00016)
  Threonine biosynthesis, aspartate => homoserine => threonine (M00018)
  Coenzyme A biosynthesis, pantothenate => CoA (M00120)
  Heme biosynthesis, plants and bacteria, glutamate => heme (M00121)
  Cobalamin biosynthesis, cobyrinate a,c-diamide => cobalamin (M00122)
  Biotin biosynthesis, pimeloyl-ACP/CoA => biotin (M00123)
  Cytochrome bc1 complex respiratory unit (M00151)
  Cytochrome c oxidase, prokaryotes (M00155)
  UDP-Glc biosynthesis, Glc => UDP-Glc (M00549)
  Glycine cleavage system (M00621)
  Cytochrome o ubiquinol oxidase (M00417)
  Assimilatory nitrate reduction, nitrate => ammonia (M00531)
  Isoleucine biosynthesis, threonine => 2-oxobutanoate => isoleucine (M00570)
  Pimeloyl-ACP biosynthesis, BioC-BioH pathway, malonyl-ACP => pimeloyl-ACP (M00572)
  F-type ATPase, prokaryotes and chloroplasts (M00157)
  Phosphate acetyltransferase-acetate kinase pathway, acetyl-CoA => acetate (M00579)
  Leucine biosynthesis, 2-oxoisovalerate => 2-oxoisocaproate (M00432)
  Fatty acid biosynthesis, initiation (M00082)
  Fatty acid biosynthesis, elongation (M00083)
  CAM (Crassulacean acid metabolism), dark (M00168)
  Pyruvate oxidation, pyruvate => acetyl-CoA (M00307)
  Phosphatidylcholine (PC) biosynthesis, PE => PC (M00091)
  Phosphatidylethanolamine (PE) biosynthesis, PA => PS => PE (M00093)
  Arginine biosynthesis, ornithine => arginine (M00844)
  Siroheme biosynthesis, glutamyl-tRNA => siroheme (M00846)
  dTDP-L-Rha biosynthesis, Glc-1P => dTDP-L-Rha (M00793)
  Arginine succinyltransferase pathway, arginine => glutamate (M00879)
  Lipoic acid biosynthesis, plants and bacteria, octanoyl-ACP => dihydrolipoyl-E2/H (M00881)
  Molybdenum cofactor biosynthesis, GTP => molybdenum cofactor (M00880)
  Violacein biosynthesis, tryptophan => violacein (M00808)
  Pyrimidine deoxyribonucleotide biosynthesis, UDP => dTTP (M00938)
  Proline degradation, proline => glutamate (M00970)
  UDP-GlcNAc biosynthesis, prokaryotes, Fru-6P => UDP-GlcNAc (M00909)
  Ubiquinone biosynthesis, O2-independent, prokaryotes, chorismate (+ polyprenyl-PP) => ubiquinol (M00989)
  UDP-MurNAc biosynthesis, Fru-6P => UDP-MurNAc (M00995)
  GDP-L-Fuc biosynthesis, GDP-Man => GDP-L-Fuc (M01016)
  PreQ1 biosynthesis, GTP => 7-Aminomethyl-7-deazaguanine (M00988)
  GDP-D-Rha4N biosynthesis, Fru-6P => GDP-D-Rha4N (M01006)
  UDP-MurNAc biosynthesis, anhMurNAc => UDP-MurNAc (M00996)
  Methylcitrate cycle (M00982)
  GDP-Man biosynthesis, Fru-6P => GDP-Man (M01000)

Related pathways:
  Glycolysis / Gluconeogenesis; Citrate cycle (TCA cycle); Pentose phosphate pathway; Pentose and glucuronate interconversions; Fructose and mannose metabolism; Galactose metabolism; Ascorbate and aldarate metabolism; Fatty acid biosynthesis; Fatty acid degradation; Ubiquinone and other terpenoid-quinone biosynthesis; Oxidative phosphorylation; Arginine biosynthesis; Purine metabolism; Pyrimidine metabolism; Alanine, aspartate and glutamate metabolism; Glycine, serine and threonine metabolism; Monobactam biosynthesis; Cysteine and methionine metabolism; Valine, leucine and isoleucine degradation; Valine, leucine and isoleucine biosynthesis; Lysine biosynthesis; Lysine degradation; Arginine and proline metabolism; Carbapenem biosynthesis; Histidine metabolism; Tyrosine metabolism; Phenylalanine metabolism; Chlorocyclohexane and chlorobenzene degradation; Benzoate degradation; Fluorobenzoate degradation; Tryptophan metabolism; Phenylalanine, tyrosine and tryptophan biosynthesis; Novobiocin biosynthesis; Staurosporine biosynthesis; beta-Alanine metabolism; Taurine and hypotaurine metabolism; Phosphonate and phosphinate metabolism; Selenocompound metabolism; Cyanoamino acid metabolism; D-Amino acid metabolism; Glutathione metabolism; Starch and sucrose metabolism; Other glycan degradation; Amino sugar and nucleotide sugar metabolism; Streptomycin biosynthesis; Polyketide sugar unit biosynthesis; Acarbose and validamycin biosynthesis; Lipopolysaccharide biosynthesis; O-Antigen nucleotide sugar biosynthesis; O-Antigen repeat unit biosynthesis; Exopolysaccharide biosynthesis; Peptidoglycan biosynthesis; Teichoic acid biosynthesis; Glycerolipid metabolism; Inositol phosphate metabolism; Glycerophospholipid metabolism; alpha-Linolenic acid metabolism; Sphingolipid metabolism; Pyruvate metabolism; Toluene degradation; Chloroalkane and chloroalkene degradation; Naphthalene degradation; Aminobenzoate degradation; Glyoxylate and dicarboxylate metabolism; Nitrotoluene degradation; Propanoate metabolism; Styrene degradation; Butanoate metabolism; C5-Branched dibasic acid metabolism; One carbon pool by folate; Methane metabolism; Carbon fixation by Calvin cycle; Other carbon fixation pathways; Thiamine metabolism; Riboflavin metabolism; Vitamin B6 metabolism; Nicotinate and nicotinamide metabolism; Pantothenate and CoA biosynthesis; Biotin metabolism; Lipoic acid metabolism; Folate biosynthesis; Porphyrin metabolism; Terpenoid backbone biosynthesis; Carotenoid biosynthesis; Pinene, camphor and geraniol degradation; Nitrogen metabolism; Sulfur metabolism; Biosynthesis of various plant secondary metabolites; Biosynthesis of unsaturated fatty acids; Biosynthesis of siderophore group nonribosomal peptides
